# Cardiolipin Biosynthesis CL(a-15:0/a-15:0/a-17:0/i-17:0) (SMP0361430)

Organism: Homo sapiens
Category: Metabolite Pathway / Metabolic

## Description
Cardiolipin (CL) is an important component of the inner mitochondrial membrane where it constitutes about 20% of the total lipid composition. It is essential for the optimal function of numerous enzymes that are involved in mitochondrial energy metabolism (Wikipedia). Cardiolipin biosynthesis occurs mainly in the mitochondria, but there also exists an alternative synthesis route for CDP-diacylglycerol that takes place in the endoplasmic reticulum. This second route may supplement this pathway. All membrane-localized enzymes are coloured dark green in the image. First, dihydroxyacetone phosphate (or glycerone phosphate) from glycolysis is used by the cytosolic enzyme glycerol-3-phosphate dehydrogenase [NAD(+)] to synthesize sn-glycerol 3-phosphate. Second, the mitochondrial outer membrane enzyme glycerol-3-phosphate acyltransferase esterifies an acyl-group to the sn-1 position of sn-glycerol 3-phosphate to form 1-acyl-sn-glycerol 3-phosphate (lysophosphatidic acid or LPA). Third, the enzyme 1-acyl-sn-glycerol-3-phosphate acyltransferase converts LPA into phosphatidic acid (PA or 1,2-diacyl-sn-glycerol 3-phosphate) by esterifying an acyl-group to the sn-2 position of the glycerol backbone. PA is then transferred to the inner mitochondrial membrane to continue cardiolipin synthesis. Fourth, magnesium-dependent phosphatidate cytidylyltransferase catalyzes the conversion of PA into CDP-diacylglycerol. Fifth, CDP-diacylglycerol--glycerol-3-phosphate 3-phosphatidyltransferase synthesizes phosphatidylglycerophosphate (PGP). Sixth, phosphatidylglycerophosphatase and protein-tyrosine phosphatase dephosphorylates PGP to form phosphatidylglycerol (PG). Last, cardiolipin synthase catalyzes the synthesis of cardiolipin by transferring a phosphatidyl group from a second CDP-diacylglycerol to PG. It requires a divalent metal cation cofactor.

## Reactions among these elements
1. Dihydroxyacetone phosphate + NADH => Glycerol 3-phosphate + NAD; catalyst: Glycerol-3-phosphate dehydrogenase [NAD(+)], cytoplasmic (GPD1)

## Proteins
Glycerol-3-phosphate dehydrogenase [NAD(+)], cytoplasmic (GPD1, P21695); 1-Acyl-sn-glycerol-3-phosphate acyltransferase epsilon (AGPAT5, Q9NUQ2); Phosphatidate cytidylyltransferase 2 (CDS2, O95674); CDP-diacylglycerol--glycerol-3-phosphate 3-phosphatidyltransferase, mitochondrial (PGS1, Q32NB8); Phosphatidylglycerophosphatase and protein-tyrosine phosphatase 1 (PTPMT1, Q8WUK0); Cardiolipin synthase (CRLS1, Q9UJA2); Glycerol-3-phosphate acyltransferase

## Genes in the diagram
GPAM

## Metabolites
Anteisopentadecanoyl-CoA; CDP-DG(a-15:0/a-15:0); CDP-DG(a-17:0/i-17:0); Coenzyme A; Cytidine monophosphate; Cytidine triphosphate; Dihydroxyacetone phosphate; Glycerol 3-phosphate; Hydrogen Ion; NAD; NADH; PG(16:0/16:0); Phosphate; Pyrophosphate; Water

## References
PMID 16678169, PMID 21173190, PMID 22409430, PMID 16460752, PMID 24549054, PMID 7772607, PMID 14702039, PMID 17974005